reconA (resendislab/Modeling_Heterogeneity_Cancer_Metabolism_MICOM): genome-scale metabolic model of Homo sapiens
File cobraA_Jan14_div75_NormalObj.xml in the GitHub repository resendislab/Modeling_Heterogeneity_Cancer_Metabolism_MICOM.

The model has 693 reactions, 591 metabolites and 361 genes. Metabolites by compartment: cytoplasm 242, mitochondrion 108, extracellular space 76, boundary 72, endoplasmic reticulum 60, peroxisome 21, nucleus 11, mitochondrial intermembrane space 1.

Subsystems (reactions, genes):
- Reactions with no subsystem: 121, 23
- Transport, extracellular: 101, 58
- Exchange/demand reaction: 71, 0
- Transport, mitochondrial: 55, 16
- Nucleotide interconversion: 46, 35
- Transport, endoplasmic reticular: 22, 0
- Cholesterol metabolism: 21, 19
- Glycerophospholipid metabolism: 17, 37
- Fatty acid synthesis: 16, 7
- Glycine, serine, alanine and threonine metabolism: 15, 8
- Transport, peroxisomal: 15, 2
- Glycolysis/gluconeogenesis: 13, 20
- Pentose phosphate pathway: 12, 7
- Androgen and estrogen synthesis and metabolism: 12, 5
- Eicosanoid metabolism: 12, 5
- Folate metabolism: 9, 8
- Bile acid synthesis: 9, 6
- Transport, nuclear: 9, 0
- Sphingolipid metabolism: 8, 7
- Purine synthesis: 8, 5
- Pyrimidine synthesis: 8, 4
- Fatty acid oxidation: 6, 8
- Citric acid cycle: 5, 5
- Arginine and Proline Metabolism: 5, 3
- Glutamate metabolism: 5, 7
- Urea cycle: 5, 6
- Squalene and cholesterol synthesis: 5, 6
- Exchange and demand reactions: 4, 0
- Taurine and hypotaurine metabolism: 4, 4
- Pyruvate metabolism: 4, 1
- Triacylglycerol synthesis: 4, 11
- Alanine and aspartate metabolism: 4, 4
- Glyoxylate and dicarboxylate metabolism: 4, 11
- Histidine metabolism: 4, 4
- R group synthesis: 3, 0
- Galactose metabolism: 3, 4
- NAD metabolism: 3, 3
- Purine catabolism: 3, 1
- Oxidative phosphorylation: 3, 23
- Tryptophan metabolism: 2, 4
- Tyrosine metabolism: 2, 1
- Miscellaneous: 2, 13
- C5-branched dibasic acid metabolism: 2, 0
- Lysine metabolism: 2, 1
- Fructose and mannose metabolism: 2, 0
- Arachidonic acid metabolism: 2, 5
- Nucleotide salvage pathway: 1, 1
- Inositol phosphate metabolism: 1, 1
- Phosphatidylinositol phosphate metabolism: 1, 1
- Vitamin B2 metabolism: 1, 0
- Methionine and cysteine metabolism: 1, 0

Biomass reaction protein component of biomass: 0.71619 L-alanine + 0.508867 L-argininium(1+) + 0.395779 L-asparagine + 0.499448 L-aspartate(1-) + 0.0659646 L-cysteine + 0.461756 L-glutamine + 0.546558 L-glutamate(1-) + 0.7633 glycine + 0.179051 L-histidine + 0.405212 L-isoleucine + 0.77272 L-leucine + 0.838683 L-lysinium(1+) + 0.216742 L-methionine + 0.367521 L-phenylalanine + 0.584249 L-proline + 0.555992 L-serine + 0.442904 L-threonine + 0.018847 L-tryptophan + 0.226161 L-tyrosine + 0.499448 L-valine + 29.2504 ATP(4-) + 29.2504 water => protein component of biomass + 29.2504 ADP(3-) + 29.2504 hydrogenphosphate + 29.2504 proton

Biomass reaction lipid component of biomass: 0.21032 cholesterol + 0.120186 cardiolipin + 0.240361 1-phosphatidyl-1D-myo-inositol(1-) + 1.59237 phosphatidylcholine + 0.570866 phosphatidylethanolamine + 0.0300412 phosphatidylglycerol(1-) + 0.180268 sphingomyelin d18:1(1+) + 0.0600928 phosphatidyl-L-serine(1-) => lipid component of biomass